beta-Alanine metabolism - Stenotrophomonas maltophilia JV3
KEGG pathway buj00410
Organism: Stenotrophomonas maltophilia JV3 (Prokaryotes > Bacteria > other Gammaproteobacteria > Stenotrophomonas)
Genes are placed on KEGG's reference pathway by orthology. The organism may not use every step.
Class: Metabolism > Metabolism of other amino acids

Reactions
- Propenoyl-CoA <=> 3-Hydroxypropionyl-CoA. 3-Hydroxypropionyl-CoA <=> Propenoyl-CoA + H2O (R03045, EC 4.2.1.17). Catalysed by 3-hydroxyacyl-CoA dehydrogenase / enoyl-CoA hydratase / 3-hydroxybutyryl-CoA epimerase: BurJV3_3012.
- 3-Oxopropanoate => Acetyl-CoA. 3-Oxopropanoate + CoA + NAD+ <=> Acetyl-CoA + CO2 + NADH + H+ (R00705, EC 1.2.1.18, 1.2.1.27). Catalysed by malonate-semialdehyde dehydrogenase (acetylating) / methylmalonate-semialdehyde dehydrogenase: BurJV3_0220.
- 3-Oxopropanoate => Acetyl-CoA. 3-Oxopropanoate + CoA + NADP+ <=> Acetyl-CoA + CO2 + NADPH + H+ (R00706, EC 1.2.1.18). Catalysed by malonate-semialdehyde dehydrogenase (acetylating) / methylmalonate-semialdehyde dehydrogenase: BurJV3_0220.
- 3-Oxopropanoate <=> beta-Alanine. L-Alanine + 3-Oxopropanoate <=> Pyruvate + beta-Alanine (R00907, EC 2.6.1.18). Catalysed by beta-alanine--pyruvate transaminase: BurJV3_1320.
- beta-Alanine <=> 3-Oxopropanoate. beta-Alanine + 2-Oxoglutarate <=> 3-Oxopropanoate + L-Glutamate (R00908, EC 2.6.1.19). Catalysed by 4-aminobutyrate aminotransferase / (S)-3-amino-2-methylpropionate transaminase / 5-aminovalerate transaminase: BurJV3_1171.
- beta-Alanine => Pantothenate. ATP + (R)-Pantoate + beta-Alanine <=> AMP + Diphosphate + Pantothenate (R02473, EC 6.3.2.1). Catalysed by pantoate--beta-alanine ligase: BurJV3_1566.
- L-Aspartate => beta-Alanine. L-Aspartate <=> beta-Alanine + CO2 (R00489, EC 4.1.1.11). Catalysed by aspartate 1-decarboxylase: BurJV3_1568.
